Reactions with no subsystem in an organism or community that the file does not name (part 1 of 7)
Subsystem of Model Exported from COBRA Toolbox (pwendering/COMMIT), a genome-scale metabolic model of an organism or community that the file does not name. It holds 1491 reactions and 574 genes.

reaction | equation | compartment | EC | gene rule | PMID
MNXR95450_c | AMP + ATP ⇌ 2 ADP | cytosol | - | Soil809|Soil809.peg.698 | -
MNXR95452_c | AMP + GTP ⇌ GDP + ADP | cytosol | - | Soil809|Soil809.peg.698 | -
MNXR95444_c | ATP → Diphosphate + CAMP | cytosol | - | Soil809|Soil809.peg.942 | -
MNXR95886_c | H2O + CAMP → H+ + AMP | cytosol | - | Soil809|Soil809.peg.253 | -
MNXR95743_c | H2O + Phenylacetaldehyde + Nicotinamide adenine dinucleotide ⇌ 2 H+ + Nicotinamide adenine dinucleotide - reduced + Phenylacetic acid | cytosol | - | Soil809|Soil809.peg.1568 | -
MNXR95742_c | H2O + Phenylacetaldehyde + Nicotinamide adenine dinucleotide phosphate ⇌ H+ + Phenylacetic acid + Nicotinamide adenine dinucleotide phosphate - reduced | cytosol | - | Soil809|Soil809.peg.928 | -
MNXR95751_c | H2O + Nicotinamide adenine dinucleotide + Propanal → 2 H+ + Nicotinamide adenine dinucleotide - reduced + Propionate (n-C3:0) | cytosol | - | Soil809|Soil809.peg.2013 | -
MNXR95222_c | Coenzyme A + Propionate (n-C3:0) + ATP → Diphosphate + AMP + Propanoyl-CoA | cytosol | - | Soil809|Soil809.peg.610 | -
MNXR138584_c | H2O + Oxaloacetate + Propanoyl-CoA → H+ + Coenzyme A + 2-Methylcitrate | cytosol | - | - | -
MNXR138581_c | 2-Methylcitrate → Cis-2-Methylaconitate + H2O | cytosol | - | Soil809|Soil809.peg.493 | -
MNXR138612_c | Cis-2-Methylaconitate + H2O ⇌ Methylisocitrate | cytosol | - | - | -
MNXR138582_c | Methylisocitrate ⇌ Pyruvate + Succinate | cytosol | - | Soil809|Soil809.peg.492 | -
MNXR95260_c | H+ + 2-Oxobutanoate + Pyruvate → (S)-2-Aceto-2-hydroxybutanoate + CO2 | cytosol | - | Soil809|Soil809.peg.1303 | -
MNXR100902_c | H+ + (S)-2-Aceto-2-hydroxybutanoate + Nicotinamide adenine dinucleotide phosphate - reduced → (R)-2,3-Dihydroxy-3-methylpentanoate + Nicotinamide adenine dinucleotide phosphate | cytosol | - | Soil809|Soil809.peg.1585 | -
MNXR97360_c | (R)-2,3-Dihydroxy-3-methylpentanoate → H2O + R 2 Oxo 3 methylpentanoate | cytosol | - | - | -
MNXR100816_c | H2O + L-Isoleucine + Nicotinamide adenine dinucleotide ⇌ H+ + Nicotinamide adenine dinucleotide - reduced + Ammonium + R 2 Oxo 3 methylpentanoate | cytosol | - | Soil809|Soil809.peg.563 | -
MNXR97359_c | (R)-2,3-Dihydroxy-3-methylpentanoate → H2O + (S)-3-Methyl-2-oxopentanoate | cytosol | - | Soil809|Soil809.peg.1582 | -
MNXR96228_c | 2-Oxoglutarate + L-Isoleucine ⇌ (S)-3-Methyl-2-oxopentanoate + L-Glutamate | cytosol | - | Soil809|Soil809.peg.1593 | -
MNXR102174_c | Coenzyme A + (S)-3-Methyl-2-oxopentanoate + Nicotinamide adenine dinucleotide → Nicotinamide adenine dinucleotide - reduced + CO2 + 2-Methylbutanoyl-CoA | cytosol | - | Soil809|Soil809.peg.2107 or (Soil809|Soil809.peg.1759 and Soil809|Soil809.peg.1808) or (Soil809|Soil809.peg.1001 and Soil809|Soil809.peg.1759 and Soil809|Soil809.peg.1806) or (Soil809|Soil809.peg.1001 and Soil809|Soil809.peg.1806 and Soil809|Soil809.peg.2107) | -
MNXR95309_c | O2 + 2 2-Methylbutanoyl-CoA → 2 H2O + 2 Trans-2-Methylbut-2-enoyl-CoA | cytosol | - | Soil809|Soil809.peg.1812 | -
MNXR97894_c | H2O + Trans-2-Methylbut-2-enoyl-CoA ⇌ (S)-3-Hydroxy-2-methylbutyryl-CoA | cytosol | - | - | -
MNXR100550_c | (S)-3-Hydroxy-2-methylbutyryl-CoA + Nicotinamide adenine dinucleotide ⇌ H+ + Nicotinamide adenine dinucleotide - reduced + 2-Methyl-3-acetoacetyl-CoA | cytosol | - | - | -
MNXR95195_c | Coenzyme A + 2-Methyl-3-acetoacetyl-CoA → Acetyl-CoA + Propanoyl-CoA | cytosol | - | Soil809|Soil809.peg.1925 | -
MNXR95204_c | Coenzyme A + 3-Oxooctadecanoyl-CoA ⇌ Acetyl-CoA + Palmitoyl-CoA (n-C16:0CoA) | cytosol | - | Soil809|Soil809.peg.2128 | -
MNXR95219_c | Acetyl-CoA + ATP + Bicarbonate → H+ + Malonyl-CoA + ADP + Phosphate | cytosol | - | Soil809|Soil809.peg.1451 | -
MNXR99382_c | 3 H+ + Malonyl-CoA + 2 Nicotinamide adenine dinucleotide phosphate - reduced + Octanoate (n-C8:0) → Coenzyme A + CO2 + Decanoate (n-C10:0) + H2O + 2 Nicotinamide adenine dinucleotide phosphate | cytosol | - | Soil809|Soil809.peg.85 | -
MNXR99386_c | 3 H+ + Decanoate (n-C10:0) + Malonyl-CoA + 2 Nicotinamide adenine dinucleotide phosphate - reduced → Coenzyme A + CO2 + Dodecanoate (n-C12:0) + H2O + 2 Nicotinamide adenine dinucleotide phosphate | cytosol | - | Soil809|Soil809.peg.85 | -
MNXR94757_c | Dodecanoate (n-C12:0) + ATP + 2-Acyl-sn-glycero-3-phosphoethanolamine (n-C12:0) → Diphosphate + AMP + Phosphatidylethanolamine (didodecanoyl, n-C12:0) | cytosol | - | - | -
MNXR99390_c | 3 H+ + Dodecanoate (n-C12:0) + Malonyl-CoA + 2 Nicotinamide adenine dinucleotide phosphate - reduced → Coenzyme A + CO2 + Tetradecanoate (n-C14:0) + H2O + 2 Nicotinamide adenine dinucleotide phosphate | cytosol | - | Soil809|Soil809.peg.2076 or Soil809|Soil809.peg.85 | -
MNXR94758_c | Tetradecanoate (n-C14:0) + ATP + 2-Acyl-sn-glycero-3-phosphoethanolamine (n-C14:0) → Diphosphate + AMP + Phosphatidylethanolamine (ditetradecanoyl, n-C14:0) | cytosol | - | - | -
MNXR99145_c | Coenzyme A + Tetradecanoate (n-C14:0) + ATP → Diphosphate + AMP + Tetradecanoyl-CoA (n-C14:0CoA) | cytosol | - | Soil809|Soil809.peg.1050 or Soil809|Soil809.peg.1304 | -
MNXR99129_c | H2O + Tetradecanoyl-CoA (n-C14:0CoA) → H+ + Coenzyme A + Tetradecanoate (n-C14:0) | cytosol | - | Soil809|Soil809.peg.1804 or Soil809|Soil809.peg.497 | -
MNXR99245_c | 7 Coenzyme A + Tetradecanoate (n-C14:0) + 6 H2O + ATP + 6 Flavin adenine dinucleotide oxidized + 6 Nicotinamide adenine dinucleotide → 6 H+ + 6 Nicotinamide adenine dinucleotide - reduced + Diphosphate + AMP + 7 Acetyl-CoA + 6 Flavin adenine dinucleotide reduced | cytosol | - | Soil809|Soil809.peg.1925 or (Soil809|Soil809.peg.1050 and Soil809|Soil809.peg.2127 and Soil809|Soil809.peg.2128) | -
MNXR95259_c | Acetyl-CoA + L-Glutamate → H+ + Coenzyme A + N-Acetyl-L-glutamate | cytosol | - | Soil809|Soil809.peg.1173 or Soil809|Soil809.peg.9 | -
MNXR95256_c | ATP + N-Acetyl-L-glutamate → N-Acetyl-L-glutamyl 5-phosphate + ADP | cytosol | - | Soil809|Soil809.peg.8 | -
MNXR95530_c | H+ + N-Acetyl-L-glutamyl 5-phosphate + Nicotinamide adenine dinucleotide phosphate - reduced → N-Acetyl-L-glutamate 5-semialdehyde + Nicotinamide adenine dinucleotide phosphate + Phosphate | cytosol | - | Soil809|Soil809.peg.10 | -
MNXR95388_c | N-Acetyl-L-glutamate 5-semialdehyde + L-Glutamate → 2-Oxoglutarate + N2-Acetyl-L-ornithine | cytosol | - | Soil809|Soil809.peg.7 | -
MNXR95186_c | 4-Aminobutanoate + 2-Oxoglutarate → Succinic semialdehyde + L-Glutamate | cytosol | - | Soil809|Soil809.peg.196 or Soil809|Soil809.peg.219 or Soil809|Soil809.peg.427 | -
MNXR104370_c | Succinic semialdehyde + Isochorismate → Pyruvate + 2-Succinyl-6-hydroxy-2,4-cyclohexadiene-1-carboxylate | cytosol | - | Soil809|Soil809.peg.1213 | -
MNXR104613_c | 2-Succinyl-6-hydroxy-2,4-cyclohexadiene-1-carboxylate → O-Succinylbenzoate + H2O | cytosol | - | Soil809|Soil809.peg.1207 | -
MNXR104612_c | Coenzyme A + O-Succinylbenzoate + ATP → Diphosphate + O-Succinylbenzoyl-CoA + AMP | cytosol | - | Soil809|Soil809.peg.1209 | -
MNXR102012_c | O-Succinylbenzoyl-CoA → Coenzyme A + 1,4-Dihydroxy-2-naphthoate | cytosol | - | Soil809|Soil809.peg.1208 | -
MNXR97406_c | 1,4-Dihydroxy-2-naphthoate + All-trans-Octaprenyl diphosphate → H+ + Diphosphate + CO2 + 2-Demethylmenaquinone 8 | cytosol | - | Soil809|Soil809.peg.1210 | -
MNXR95822_c | H+ + S-Adenosyl-L-methionine + 2-Demethylmenaquinone 8 → S-Adenosyl-L-homocysteine + Menaquinol 8 | cytosol | - | Soil809|Soil809.peg.1216 | -
MNXR97062_c | S-Adenosyl-L-methionine + Cytosine ⇌ H+ + S-Adenosyl-L-homocysteine + 5-Methylcytosine | cytosol | - | - | -
MNXR95492_c | S-Adenosyl-L-homocysteine + H2O ⇌ Homocysteine + Adenosine | cytosol | - | Soil809|Soil809.peg.1529 | -
MNXR106903_c | Homocysteine + L-Serine ⇌ H2O + Cystathionine | cytosol | - | Soil809|Soil809.peg.1270 | -
MNXR134246_c | H2O + Cystathionine → Ammonium + 2-Oxobutanoate + L-Cysteine | cytosol | - | Soil809|Soil809.peg.1271 | -
MNXR102133_c | Coenzyme A + 2-Oxobutanoate + Nicotinamide adenine dinucleotide → Nicotinamide adenine dinucleotide - reduced + CO2 + Propanoyl-CoA | cytosol | - | (Soil809|Soil809.peg.1001 and Soil809|Soil809.peg.1759 and Soil809|Soil809.peg.1806) or (Soil809|Soil809.peg.1001 and Soil809|Soil809.peg.1806 and Soil809|Soil809.peg.2107) | -
MNXR101664_c | Coenzyme A + Nicotinamide adenine dinucleotide + Propanal ⇌ H+ + Nicotinamide adenine dinucleotide - reduced + Propanoyl-CoA | cytosol | - | - | -
MNXR103100_c | ATP + Bicarbonate + Propanoyl-CoA → H+ + ADP + (S)-Methylmalonyl-CoA + Phosphate | cytosol | - | Soil809|Soil809.peg.1444 or Soil809|Soil809.peg.1810 or Soil809|Soil809.peg.1811 | -
MNXR101656_c | H+ + (S)-Methylmalonyl-CoA → CO2 + Propanoyl-CoA | cytosol | - | - | -
MNXR102416_c | Propanoyl-CoA + Phosphate → Coenzyme A + Propanoyl phosphate | cytosol | - | - | -
MNXR95897_c | Propanoyl phosphate + ADP ⇌ Propionate (n-C3:0) + ATP | cytosol | - | Soil809|Soil809.peg.1288 | -
MNXR106946_c | Propanoyl phosphate + ADP → ATP + Propionate | cytosol | - | Soil809|Soil809.peg.1288 | -
MNXR106752_c | Coenzyme A + ATP + Propionate ⇌ ADP + Propanoyl-CoA + Phosphate | cytosol | - | Soil809|Soil809.peg.610 or Soil809|Soil809.peg.802 | -
MNXR101662_c | Coenzyme A + 3 Oxo 2 methylpropanoate + Nicotinamide adenine dinucleotide ⇌ Nicotinamide adenine dinucleotide - reduced + CO2 + Propanoyl-CoA | cytosol | - | Soil809|Soil809.peg.361 | -
MNXR106756_c | Pyruvate + (S)-Methylmalonyl-CoA ⇌ Oxaloacetate + Propanoyl-CoA | cytosol | - | Soil809|Soil809.peg.1451 | -
MNXR96079_c | 2-Oxoglutarate + L-Aspartate ⇌ Oxaloacetate + L-Glutamate | cytosol | - | Soil809|Soil809.peg.1250 | -
MNXR96920_c | H2O + Acetyl-CoA + Oxaloacetate → H+ + Coenzyme A + Citrate | cytosol | - | Soil809|Soil809.peg.1596 or Soil809|Soil809.peg.491 | -
MNXR95384_c | Citrate ⇌ Isocitrate | cytosol | - | Soil809|Soil809.peg.2124 | -
MNXR100781_c | Nicotinamide adenine dinucleotide phosphate + Isocitrate ⇌ CO2 + 2-Oxoglutarate + Nicotinamide adenine dinucleotide phosphate - reduced | cytosol | - | Soil809|Soil809.peg.635 | -
MNXR95657_c | H+ + Lipoamide + 2-Oxoglutarate ⇌ CO2 + S Succinyldihydrolipoamide | cytosol | - | - | -
MNXR95656_c | Coenzyme A + S Succinyldihydrolipoamide → Dihydrolipoamide + Succinyl-CoA | cytosol | - | Soil809|Soil809.peg.2106 | -
MNXR100066_c | Dihydrolipoamide + Nicotinamide adenine dinucleotide → H+ + Nicotinamide adenine dinucleotide - reduced + Lipoamide | cytosol | - | Soil809|Soil809.peg.1759 or Soil809|Soil809.peg.2107 or (Soil809|Soil809.peg.1442 and Soil809|Soil809.peg.1857) | -
MNXR102427_c | H+ + Lipoamide + Pyruvate → CO2 + S-Acetyldihydrolipoamide | cytosol | - | Soil809|Soil809.peg.1392 or (Soil809|Soil809.peg.1000 and Soil809|Soil809.peg.1806) | -
MNXR102429_c | Lipoamide + 2 Hydroxyethyl ThPP ⇌ Thiamine diphosphate + S-Acetyldihydrolipoamide | cytosol | - | Soil809|Soil809.peg.2079 or Soil809|Soil809.peg.999 or (Soil809|Soil809.peg.1806 and Soil809|Soil809.peg.1807) or Soil809|Soil809.peg.1000 | -
MNXR102244_c | H+ + 2-Oxoglutarate + Thiamine diphosphate → CO2 + Succinate semialdehyde-thiamin diphosphate anion | cytosol | - | Soil809|Soil809.peg.1213 | -
MNXR104371_c | Isochorismate + Succinate semialdehyde-thiamin diphosphate anion → Pyruvate + Thiamine diphosphate + 2-Succinyl-6-hydroxy-2,4-cyclohexadiene-1-carboxylate | cytosol | - | Soil809|Soil809.peg.1213 | -
MNXR95271_c | H+ + 2 Pyruvate → (S)-2-Acetolactate + CO2 | cytosol | - | Soil809|Soil809.peg.1303 or Soil809|Soil809.peg.1584 or (Soil809|Soil809.peg.1583 and Soil809|Soil809.peg.1584) | -
MNXR97523_c_2 | H+ + (S)-2-Acetolactate + Nicotinamide adenine dinucleotide phosphate - reduced → (R)-2,3-Dihydroxy-3-methylbutanoate + Nicotinamide adenine dinucleotide phosphate | cytosol | - | Soil809|Soil809.peg.1585 | -
MNXR97358_c | (R)-2,3-Dihydroxy-3-methylbutanoate → H2O + 3-Methyl-2-oxobutanoate | cytosol | - | Soil809|Soil809.peg.1582 | -
MNXR100879_c | H2O + Acetyl-CoA + 3-Methyl-2-oxobutanoate → H+ + Coenzyme A + 3-Carboxy-3-hydroxy-4-methylpentanoate | cytosol | - | Soil809|Soil809.peg.2031 | -
MNXR100826_c | 2-Isopropylmaleate + H2O ⇌ 3-Carboxy-3-hydroxy-4-methylpentanoate | cytosol | - | Soil809|Soil809.peg.1649 and Soil809|Soil809.peg.1650 | -
MNXR113536_c | 3-Carboxy-3-hydroxy-4-methylpentanoate → 3-Carboxy-2-hydroxy-4-methylpentanoate | cytosol | - | Soil809|Soil809.peg.1649 or Soil809|Soil809.peg.1650 | -
MNXR100878_c | Nicotinamide adenine dinucleotide + 3-Carboxy-2-hydroxy-4-methylpentanoate → H+ + Nicotinamide adenine dinucleotide - reduced + 3-Carboxy-4-methyl-2-oxopentanoate | cytosol | - | Soil809|Soil809.peg.1592 | -
MNXR102180_c | H+ + 3-Carboxy-4-methyl-2-oxopentanoate → CO2 + 4-Methyl-2-oxopentanoate | cytosol | - | none (spontaneous) | -
MNXR96229_c | L-Leucine + 2-Oxoglutarate ⇌ 4-Methyl-2-oxopentanoate + L-Glutamate | cytosol | - | Soil809|Soil809.peg.1593 | -
MNXR102172_c | Coenzyme A + 4-Methyl-2-oxopentanoate + Nicotinamide adenine dinucleotide → Nicotinamide adenine dinucleotide - reduced + CO2 + Isovaleryl-CoA | cytosol | - | Soil809|Soil809.peg.2107 or (Soil809|Soil809.peg.1759 and Soil809|Soil809.peg.1808) or (Soil809|Soil809.peg.1001 and Soil809|Soil809.peg.1759 and Soil809|Soil809.peg.1806) or (Soil809|Soil809.peg.1001 and Soil809|Soil809.peg.1806 and Soil809|Soil809.peg.2107) | -
MNXR102149_c | 3-Methylbutanoic acid + Succinyl-CoA ⇌ Succinate + Isovaleryl-CoA | cytosol | - | - | -
MNXR104614_c | 4 H+ + Benzoate + Succinyl-CoA ⇌ Benzoyl-CoA + Succinate | cytosol | - | - | -
MNXR104635_c | Coenzyme A + Succinate + ATP ⇌ ADP + Phosphate + Succinyl-CoA | cytosol | - | Soil809|Soil809.peg.649 and Soil809|Soil809.peg.650 | -
MNXR100741_c | L-Homoserine + Succinyl-CoA → Coenzyme A + O-Succinyl-L-homoserine | cytosol | - | - | -
MNXR104380_c | L-Cysteine + O-Succinyl-L-homoserine → H+ + Succinate + L-Cystathionine | cytosol | - | Soil809|Soil809.peg.1271 | -
MNXR99641_c | Ubiquinone-8 + Succinate ⇌ Ubiquinol-8 + Fumarate | cytosol | - | (Soil809|Soil809.peg.1424 and Soil809|Soil809.peg.1425 and Soil809|Soil809.peg.1426) or (Soil809|Soil809.peg.1423 and Soil809|Soil809.peg.1424) | -
MNXR95493_c | N6-(1,2-Dicarboxyethyl)-AMP ⇌ AMP + Fumarate | cytosol | - | Soil809|Soil809.peg.993 | -
MNXR108966_c | (S)-2-[5-Amino-1-(5-phospho-D-ribosyl)imidazole-4-carboxamido]succinate ⇌ 5-Amino-1-(5-Phospho-D-ribosyl)imidazole-4-carboxamide + Fumarate | cytosol | - | Soil809|Soil809.peg.993 | -
MNXR95639_c | 10-Formyltetrahydrofolate + 5-Amino-1-(5-Phospho-D-ribosyl)imidazole-4-carboxamide ⇌ 5-Formamido-1-(5-phospho-D-ribosyl)imidazole-4-carboxamide + 5,6,7,8-Tetrahydrofolate | cytosol | - | Soil809|Soil809.peg.641 | -
MNXR100783_c | IMP + H2O ⇌ 5-Formamido-1-(5-phospho-D-ribosyl)imidazole-4-carboxamide | cytosol | - | Soil809|Soil809.peg.641 | -
MNXR139287_c | 10-Formyltetrahydrofolate + 5-Amino-1-(5-Phospho-D-ribosyl)imidazole-4-carboxamide ⇌ 5-Formamido-1-(5-phospho-D-ribosyl)imidazole-4-carboxamide + Tetrahydrofolate | cytosol | - | Soil809|Soil809.peg.641 and Soil809|Soil809.peg.641 | -
MNXR140005_c | 5-Amino-1-(5-Phospho-D-ribosyl)imidazole-4-carboxamide + a 10-formyltetrahydrofolate ⇌ 5-Formamido-1-(5-phospho-D-ribosyl)imidazole-4-carboxamide + Tetrahydrofolate | cytosol | - | Soil809|Soil809.peg.641 | -
MNXR141852_c | H2O + Glycine + 5 10 Methylenetetrahydrofolate ⇌ L-Serine + Tetrahydrofolate | cytosol | - | Soil809|Soil809.peg.623 | -
MNXR138197_c | L-Serine + L-Homocysteine → H2O + L-Cystathionine | cytosol | - | Soil809|Soil809.peg.1270 | -
MNXR138161_c | H2O + L-Cystathionine → Ammonium + Pyruvate + L-Homocysteine | cytosol | - | Soil809|Soil809.peg.1848 or Soil809|Soil809.peg.821 | -
MNXR138506_c | S-Adenosyl-L-methionine + L-Homocysteine → H+ + S-Adenosyl-L-homocysteine + L-Methionine | cytosol | - | Soil809|Soil809.peg.895 | -
MNXR138021_c | S-Adenosyl-L-homocysteine + H2O → Adenosine + L-Homocysteine | cytosol | - | Soil809|Soil809.peg.1529 | -
MNXR138591_c | 5-Methyltetrahydrofolate + L-Homocysteine → L-Methionine + 5,6,7,8-Tetrahydrofolate | cytosol | - | - | -
MNXR101407_c | H2O + ATP + L-Methionine → Diphosphate + S-Adenosyl-L-methionine + Phosphate | cytosol | - | Soil809|Soil809.peg.2187 | -
MNXR100577_c | Homocysteine + S-Adenosyl-L-methionine → H+ + S-Adenosyl-L-homocysteine + L-Methionine | cytosol | - | Soil809|Soil809.peg.1728 | -
MNXR113966_c | 4 S-Adenosyl-L-methionine + tRNA containing 6-isopentenyladenosine + Sulfur donor ⇌ S-Adenosyl-L-homocysteine + 5'-Deoxyadenosine + L-Methionine + 2-Methylthio-N6-dimethylallyladenine in tRNA | cytosol | - | Soil809|Soil809.peg.36 | -
MNXR113968_c | 2 S-Adenosyl-L-methionine + 2-Thio-N6-dimethylallyladenine in tRNA ⇌ S-Adenosyl-L-homocysteine + 2-Methylthio-N6-dimethylallyladenine in tRNA | cytosol | - | Soil809|Soil809.peg.36 | -
MNXR113967_c | 2 S-Adenosyl-L-methionine + tRNA containing 6-isopentenyladenosine + Sulfur donor ⇌ 5'-Deoxyadenosine + L-Methionine + 2-Thio-N6-dimethylallyladenine in tRNA | cytosol | - | Soil809|Soil809.peg.36 | -
MNXR101474_c | H2O + L-Methionine → Ammonium + 2-Oxobutanoate + Methanethiol | cytosol | - | Soil809|Soil809.peg.2316 | -
MNXR134462_c | 2-Oxobutanoate + 2 Hydroxyethyl ThPP ⇌ 2 Aceto 2 hydroxybutanoate + Thiamine diphosphate | cytosol | - | Soil809|Soil809.peg.1583 or (Soil809|Soil809.peg.1303 and Soil809|Soil809.peg.1584) | -
MNXR134507_c | 2 Aceto 2 hydroxybutanoate ⇌ R 3 Hydroxy 3 methyl 2 oxopentanoate | cytosol | - | Soil809|Soil809.peg.1585 | -
MNXR134506_c | 2 3 Dihydroxy 3 methylvalerate + Nicotinamide adenine dinucleotide phosphate ⇌ H+ + R 3 Hydroxy 3 methyl 2 oxopentanoate + Nicotinamide adenine dinucleotide phosphate - reduced | cytosol | - | Soil809|Soil809.peg.1585 | -
MNXR100903_c | (S)-2-Aceto-2-hydroxybutanoate ⇌ R 3 Hydroxy 3 methyl 2 oxopentanoate | cytosol | - | Soil809|Soil809.peg.1585 | -
MNXR100905_c | (R)-2,3-Dihydroxy-3-methylpentanoate + Nicotinamide adenine dinucleotide phosphate ⇌ H+ + R 3 Hydroxy 3 methyl 2 oxopentanoate + Nicotinamide adenine dinucleotide phosphate - reduced | cytosol | - | Soil809|Soil809.peg.1585 | -
MNXR142260_c | Lipoamide + 2 Methyl 1 hydroxypropyl TPP ⇌ Thiamine diphosphate + S 2 Methylpropionyl dihydrolipoamide | cytosol | - | Soil809|Soil809.peg.1392 and Soil809|Soil809.peg.1392 | -
MNXR105357_c | Lipoamide + 3 Carboxy 1 hydroxypropyl ThPP ⇌ Thiamine diphosphate + S Succinyldihydrolipoamide | cytosol | - | Soil809|Soil809.peg.154 | -
MNXR142263_c | H+ + Thiamine diphosphate + (S)-3-Methyl-2-oxopentanoate → CO2 + 2 Methyl 1 hydroxybutyl TPP | cytosol | - | Soil809|Soil809.peg.1392 and Soil809|Soil809.peg.1392 | -
MNXR142264_c | Lipoamide + 2 Methyl 1 hydroxybutyl TPP ⇌ Thiamine diphosphate + S 2 Methylbutanoyl dihydrolipoamide E | cytosol | - | Soil809|Soil809.peg.1392 and Soil809|Soil809.peg.1392 | -
MNXR142262_c | Lipoamide + 3 Methyl 1 hydroxybutyl TPP ⇌ S 3 Methylbutanoyl dihydrolipoamide E + Thiamine diphosphate | cytosol | - | Soil809|Soil809.peg.1392 and Soil809|Soil809.peg.1392 | -
MNXR142209_c | Dihydrolipoamide + Isovaleryl-CoA ⇌ Coenzyme A + S 3 Methylbutanoyl dihydrolipoamide E | cytosol | - | Soil809|Soil809.peg.1808 or Soil809|Soil809.peg.2106 or Soil809|Soil809.peg.1001 | -
MNXR107132_c | 4-Methyl-2-oxopentanoate + Enzyme N6-(lipoyl)lysine ⇌ CO2 + S 3 Methylbutanoyl dihydrolipoamide E | cytosol | - | Soil809|Soil809.peg.1806 or Soil809|Soil809.peg.999 or Soil809|Soil809.peg.1392 or Soil809|Soil809.peg.1000 or Soil809|Soil809.peg.1807 | -
MNXR108654_c | Isovaleryl-CoA + Enzyme N6-(dihydrolipoyl)lysine ⇌ Coenzyme A + S 3 Methylbutanoyl dihydrolipoamide E | cytosol | - | Soil809|Soil809.peg.1808 or Soil809|Soil809.peg.1001 or Soil809|Soil809.peg.2106 | -
MNXR102428_c | H+ + Pyruvate + Thiamine diphosphate → CO2 + 2 Hydroxyethyl ThPP | cytosol | - | Soil809|Soil809.peg.1303 or (Soil809|Soil809.peg.1583 and Soil809|Soil809.peg.1584) or Soil809|Soil809.peg.2079 or Soil809|Soil809.peg.999 or (Soil809|Soil809.peg.1806 and Soil809|Soil809.peg.1807) or Soil809|Soil809.peg.1000 | -
MNXR107912_c | Thiamine diphosphate + ALCTT ⇌ 2 Hydroxyethyl ThPP + Pyruvate | cytosol | - | Soil809|Soil809.peg.1583 or (Soil809|Soil809.peg.1303 and Soil809|Soil809.peg.1584) | -
MNXR117600_c | 2 Hydroxyethyl ThPP + a [pyruvate dehydrogenase E2 protein] N6-lipoyl-L-lysine → Thiamine diphosphate + a [pyruvate dehydrogenase E2 protein] N6-S-acetyldihydrolipoyl-L-lysine | cytosol | - | Soil809|Soil809.peg.1392 or Soil809|Soil809.peg.1001 | -
MNXR142259_c | H+ + 3-Methyl-2-oxobutanoate + Thiamine diphosphate → CO2 + 2 Methyl 1 hydroxypropyl TPP | cytosol | - | Soil809|Soil809.peg.1392 and Soil809|Soil809.peg.1392 | -
MNXR142261_c | H+ + Thiamine diphosphate + 4-Methyl-2-oxopentanoate → CO2 + 3 Methyl 1 hydroxybutyl TPP | cytosol | - | Soil809|Soil809.peg.1392 and Soil809|Soil809.peg.1392 | -
MNXR105310_c | H+ + 2-Oxoglutarate + Thiamine diphosphate → CO2 + 3 Carboxy 1 hydroxypropyl ThPP | cytosol | - | Soil809|Soil809.peg.154 | -
MNXR104756_c | H2O + Thiamine diphosphate ⇌ H+ + Thiamin monophosphate + Phosphate | cytosol | - | Soil809|Soil809.peg.158 | -
MNXR104907_c | ATP + Thiamin monophosphate → Thiamine diphosphate + ADP | cytosol | - | Soil809|Soil809.peg.1659 | -
MNXR95883_c | (S)-2-Acetolactate + Thiamine diphosphate ⇌ 2 2 Hydroxyethyl ThPP + Pyruvate | cytosol | - | Soil809|Soil809.peg.1583 or Soil809|Soil809.peg.1584 | -
MNXR95215_c | 2-Oxobutanoate + 2 2 Hydroxyethyl ThPP ⇌ (S)-2-Aceto-2-hydroxybutanoate + Thiamine diphosphate | cytosol | - | Soil809|Soil809.peg.1583 or Soil809|Soil809.peg.1584 | -
MNXR101698_c | Thiamine diphosphate + 4-Methyl-2-oxopentanoate → CO2 + 3-Methyl-1-hydroxybutyl-ThPP | cytosol | - | Soil809|Soil809.peg.1806 or Soil809|Soil809.peg.999 or Soil809|Soil809.peg.1392 or Soil809|Soil809.peg.1000 or Soil809|Soil809.peg.1807 | -
MNXR111209_c | 3-Methyl-1-hydroxybutyl-ThPP + Enzyme N6-(lipoyl)lysine → S 3 Methylbutanoyl dihydrolipoamide E + Thiamine diphosphate | cytosol | - | Soil809|Soil809.peg.1806 or Soil809|Soil809.peg.999 or Soil809|Soil809.peg.1392 or Soil809|Soil809.peg.1000 or Soil809|Soil809.peg.1807 | -
MNXR101697_c | Thiamine diphosphate + (S)-3-Methyl-2-oxopentanoate → CO2 + 2-Methyl-1-hydroxybutyl-ThPP | cytosol | - | Soil809|Soil809.peg.1806 or Soil809|Soil809.peg.999 or Soil809|Soil809.peg.1392 or Soil809|Soil809.peg.1000 or Soil809|Soil809.peg.1807 | -
MNXR111210_c | 2-Methyl-1-hydroxybutyl-ThPP + Enzyme N6-(lipoyl)lysine → Thiamine diphosphate + S 2 Methylbutanoyl dihydrolipoamide E | cytosol | - | Soil809|Soil809.peg.1806 or Soil809|Soil809.peg.999 or Soil809|Soil809.peg.1392 or Soil809|Soil809.peg.1000 or Soil809|Soil809.peg.1807 | -
MNXR114300_c | 2-Oxobutanoate + Thiamine diphosphate ⇌ CO2 + 2-(alpha-Hydroxypropyl)thiamine diphosphate | cytosol | - | Soil809|Soil809.peg.1806 or Soil809|Soil809.peg.999 or Soil809|Soil809.peg.1392 or Soil809|Soil809.peg.1000 or Soil809|Soil809.peg.1807 | -
MNXR114301_c | 2-(alpha-Hydroxypropyl)thiamine diphosphate + Enzyme N6-(lipoyl)lysine ⇌ Enzyme N6-(S-propyldihydrolipoyl)lysine + Thiamine diphosphate | cytosol | - | Soil809|Soil809.peg.1806 or Soil809|Soil809.peg.999 or Soil809|Soil809.peg.1392 or Soil809|Soil809.peg.1000 or Soil809|Soil809.peg.1807 | -
MNXR114302_c | Propanoyl-CoA + Enzyme N6-(dihydrolipoyl)lysine ⇌ Coenzyme A + Enzyme N6-(S-propyldihydrolipoyl)lysine | cytosol | - | Soil809|Soil809.peg.1808 or Soil809|Soil809.peg.1001 or Soil809|Soil809.peg.2106 | -
BIOMASS_Reaction | 0.00650293 Fe2+ + 0.214074 L-Proline + 0.000557809 Coenzyme A + 0.139553 UTP + 0.00504062 Calcium + 0.0917461 L-Histidine + 0.436303 L-Leucine + 0.245675 L-Threonine + 0.233442 L-Asparagine + 0.000330231 Zinc + 0.000215957 S-Adenosyl-L-methionine + 0.000215957 Pyridoxal 5'-phosphate + 0.000215957 5,10-Methylenetetrahydrofolate + 0.00756142 Fe3+ + 0.409798 L-Valine + 47.0666 H2O + 9.68419e-05 Menaquinol 8 + 0.000669178 Mn2+ + 0.281354 L-Isoleucine + 0.000215957 10-Formyltetrahydrofolate + 0.000215957 Thiamine diphosphate + 0.000215957 Riboflavin + 0.0253397 DATP + 0.59329 Glycine + 52.4155 ATP + 0.497466 L-Alanine + 0.000215957 Flavin adenine dinucleotide oxidized + 0.0261638 DGTP + 0.0261638 DCTP + 0.254849 L-Glutamine + 0.0253397 DTTP + 0.233442 L-Aspartate + 0.00504062 Chloride + 0.000432883 Nicotinamide adenine dinucleotide phosphate + 0.208303 GTP + 0.208977 L-Serine + 0.0886878 L-Cysteine + 0.004201 Sulfate + 0.148832 L-Methionine + 0.129292 CTP + 0.000686609 Cu2+ + 0.00840103 Magnesium + 0.286451 L-Arginine + 0.133541 L-Tyrosine + 0.332324 L-Lysine + 0.000215957 5,6,7,8-Tetrahydrofolate + 0.00177318 Nicotinamide adenine dinucleotide + 0.254849 L-Glutamate + 9.68419e-05 Co2+ + 0.0550478 L-Tryptophan + 0.189029 Potassium + 0.179414 L-Phenylalanine + 0.0968419 Undecaprenyl-diphospho-N-acetylmuramoyl-(N-acetylglucosamine)-L-ala-D-glu-meso-2,6-diaminopimeloyl-D-ala-D-ala → 52.2462 H+ + 0.749462 Diphosphate + 52.2462 ADP + 52.242 Phosphate + Biomass | cytosol | - | - | -
MNXR135216_c | Dihydrolipoamide + 2-Methylbutanoyl-CoA ⇌ Coenzyme A + S 2 Methylbutanoyl dihydrolipoamide E | cytosol | - | Soil809|Soil809.peg.1001 or Soil809|Soil809.peg.2106 or Soil809|Soil809.peg.1808 | -
MNXR108002_c | (S)-2-Methylbutanoyl-CoA + Enzyme N6-(dihydrolipoyl)lysine ⇌ Coenzyme A + S 2 Methylbutanoyl dihydrolipoamide E | cytosol | - | Soil809|Soil809.peg.1808 or Soil809|Soil809.peg.1001 or Soil809|Soil809.peg.2106 | -
MNXR108745_c | (S)-3-Methyl-2-oxopentanoate + Enzyme N6-(lipoyl)lysine ⇌ CO2 + S 2 Methylbutanoyl dihydrolipoamide E | cytosol | - | Soil809|Soil809.peg.1806 or Soil809|Soil809.peg.999 or Soil809|Soil809.peg.1392 or Soil809|Soil809.peg.1000 or Soil809|Soil809.peg.1807 | -
MNXR95698_c | 2-Oxoglutarate + L-Alanine ⇌ Pyruvate + L-Glutamate | cytosol | - | Soil809|Soil809.peg.1595 | -
MNXR97394_c | Pyruvate + L-Aspartate 4-semialdehyde → H+ + 2 H2O + 2,3-Dihydrodipicolinate | cytosol | - | Soil809|Soil809.peg.46 | -
MNXR138232_c | H+ + Nicotinamide adenine dinucleotide phosphate - reduced + 2,3-Dihydrodipicolinate → Nicotinamide adenine dinucleotide phosphate + 2,3,4,5-Tetrahydrodipicolinate | cytosol | - | Soil809|Soil809.peg.53 | -
MNXR138858_c | H2O + Succinyl-CoA + 2,3,4,5-Tetrahydrodipicolinate → Coenzyme A + N-Succinyl-2-L-amino-6-oxoheptanedioate | cytosol | - | Soil809|Soil809.peg.1598 | -
MNXR104301_c | N-Succinyl-LL-2,6-diaminoheptanedioate + 2-Oxoglutarate ⇌ N-Succinyl-2-L-amino-6-oxoheptanedioate + L-Glutamate | cytosol | - | Soil809|Soil809.peg.1595 or Soil809|Soil809.peg.285 | -
MNXR95904_c | 2-Oxoglutarate + 5-Aminopentanoate ⇌ 5-Oxopentanoate + L-Glutamate | cytosol | - | Soil809|Soil809.peg.219 | -
MNXR102248_c | 5-Oxopentanoate + H2O + Nicotinamide adenine dinucleotide → 2 H+ + Nicotinamide adenine dinucleotide - reduced + Glutarate | cytosol | - | Soil809|Soil809.peg.1746 or Soil809|Soil809.peg.195 or Soil809|Soil809.peg.2390 | -
MNXR100212_c | Glutarate + Coenzyme A + ATP → Glutaryl-CoA + ADP + Phosphate | cytosol | - | - | -
MNXR100293_c | H+ + Flavin adenine dinucleotide oxidized + Glutaryl-CoA → CO2 + Crotonoyl-CoA + Flavin adenine dinucleotide reduced | cytosol | - | Soil809|Soil809.peg.2392 | -
MNXR95305_c | H+ + Nicotinamide adenine dinucleotide - reduced + Crotonoyl-CoA → Butanoyl-CoA + Nicotinamide adenine dinucleotide | cytosol | - | Soil809|Soil809.peg.1812 or Soil809|Soil809.peg.807 or Soil809|Soil809.peg.871 | -
MNXR99260_c | H2O + Butanoyl-CoA + Flavin adenine dinucleotide oxidized + Nicotinamide adenine dinucleotide → H+ + Nicotinamide adenine dinucleotide - reduced + Acetoacetyl-CoA + Flavin adenine dinucleotide reduced | cytosol | - | Soil809|Soil809.peg.2127 | -
MNXR95194_c_2 | Coenzyme A + Acetoacetyl-CoA → 2 Acetyl-CoA | cytosol | - | Soil809|Soil809.peg.2128 | -
MNXR95376_c | Acetyl-CoA + Acyl carrier protein ⇌ Coenzyme A + Acetyl-ACP | cytosol | - | Soil809|Soil809.peg.2074 or Soil809|Soil809.peg.2075 | -
MNXR100912_c | H+ + Acetyl-ACP + Malonyl-[acyl-carrier protein] → Acetoacetyl-ACP + CO2 + Acyl carrier protein | cytosol | - | Soil809|Soil809.peg.2074 | -
MNXR94950_c | H+ + Acetoacetyl-ACP + Nicotinamide adenine dinucleotide phosphate - reduced ⇌ Nicotinamide adenine dinucleotide phosphate + (3R)-3-Hydroxyacyl-[acyl-carrier protein] | cytosol | - | Soil809|Soil809.peg.1360 or Soil809|Soil809.peg.444 or Soil809|Soil809.peg.922 | -
MNXR94885_c | (3R)-3-Hydroxyacyl-[acyl-carrier protein] → H2O + But-2-enoyl-[acyl-carrier protein] | cytosol | - | - | -
MNXR97863_c | H+ + Nicotinamide adenine dinucleotide - reduced + But-2-enoyl-[acyl-carrier protein] → Nicotinamide adenine dinucleotide + Butyryl-ACP (n-C4:0ACP) | cytosol | - | - | -
MNXR94963_c | H+ + Malonyl-[acyl-carrier protein] + Butyryl-ACP (n-C4:0ACP) → CO2 + 3-Oxohexanoyl-[acyl-carrier protein] + Acyl carrier protein | cytosol | - | Soil809|Soil809.peg.2074 | -
MNXR94952_c | H+ + 3-Oxohexanoyl-[acyl-carrier protein] + Nicotinamide adenine dinucleotide phosphate - reduced ⇌ (R)-3-Hydroxyhexanoyl-[acyl-carrier protein] + Nicotinamide adenine dinucleotide phosphate | cytosol | - | Soil809|Soil809.peg.1360 or Soil809|Soil809.peg.444 or Soil809|Soil809.peg.922 | -
MNXR94887_c | (R)-3-Hydroxyhexanoyl-[acyl-carrier protein] → H2O + Trans-Hex-2-enoyl-[acyl-carrier protein] | cytosol | - | - | -
MNXR97865_c | H+ + Nicotinamide adenine dinucleotide - reduced + Trans-Hex-2-enoyl-[acyl-carrier protein] → Nicotinamide adenine dinucleotide + Hexanoyl-ACP (n-C6:0ACP) | cytosol | - | - | -
MNXR94964_c | H+ + Malonyl-[acyl-carrier protein] + Hexanoyl-ACP (n-C6:0ACP) → CO2 + 3-Oxooctanoyl-[acyl-carrier protein] + Acyl carrier protein | cytosol | - | Soil809|Soil809.peg.2074 | -
MNXR94953_c | H+ + 3-Oxooctanoyl-[acyl-carrier protein] + Nicotinamide adenine dinucleotide phosphate - reduced → (R)-3-Hydroxyoctanoyl-[acyl-carrier protein] + Nicotinamide adenine dinucleotide phosphate | cytosol | - | Soil809|Soil809.peg.444 | -
MNXR94888_c | (R)-3-Hydroxyoctanoyl-[acyl-carrier protein] → H2O + Trans-Oct-2-enoyl-[acyl-carrier protein] | cytosol | - | - | -
MNXR97868_c | H+ + Trans-Oct-2-enoyl-[acyl-carrier protein] + Nicotinamide adenine dinucleotide phosphate - reduced → Nicotinamide adenine dinucleotide phosphate + Octanoyl-ACP (n-C8:0ACP) | cytosol | - | - | -
MNXR94954_c | H+ + Malonyl-[acyl-carrier protein] + Octanoyl-ACP (n-C8:0ACP) → CO2 + 3-Oxodecanoyl-[acyl-carrier protein] + Acyl carrier protein | cytosol | - | Soil809|Soil809.peg.2074 | -
MNXR94941_c | H+ + 3-Oxodecanoyl-[acyl-carrier protein] + Nicotinamide adenine dinucleotide phosphate - reduced → Nicotinamide adenine dinucleotide phosphate + (R)-3-Hydroxydecanoyl-[acyl-carrier protein] | cytosol | - | Soil809|Soil809.peg.444 | -
MNXR94876_c | (R)-3-Hydroxydecanoyl-[acyl-carrier protein] → H2O + Trans-Dec-2-enoyl-[acyl-carrier protein] | cytosol | - | - | -
MNXR104659_c | Trans-Dec-2-enoyl-[acyl-carrier protein] ⇌ Cis-dec-3-enoyl-[acyl-carrier protein] (n-C10:1) | cytosol | - | - | -
MNXR94956_c | H+ + Malonyl-[acyl-carrier protein] + Cis-dec-3-enoyl-[acyl-carrier protein] (n-C10:1) → CO2 + 3-oxo-cis-dodec-5-enoyl-[acyl-carrier protein] + Acyl carrier protein | cytosol | - | Soil809|Soil809.peg.2074 | -
MNXR94943_c | H+ + Nicotinamide adenine dinucleotide phosphate - reduced + 3-oxo-cis-dodec-5-enoyl-[acyl-carrier protein] → Nicotinamide adenine dinucleotide phosphate + (R)-3-hydroxy-cis-dodec-5-enoyl-[acyl-carrier protein] | cytosol | - | Soil809|Soil809.peg.1360 or Soil809|Soil809.peg.444 or Soil809|Soil809.peg.922 | -
MNXR94878_c | (R)-3-hydroxy-cis-dodec-5-enoyl-[acyl-carrier protein] → H2O + Trans-3-cis-5-dodecenoyl-[acyl-carrier protein] | cytosol | - | - | -
MNXR97849_c | H+ + Nicotinamide adenine dinucleotide - reduced + Trans-3-cis-5-dodecenoyl-[acyl-carrier protein] → Cis-dodec-5-enoyl-[acyl-carrier protein] (n-C12:1) + Nicotinamide adenine dinucleotide | cytosol | - | - | -
MNXR94958_c | H+ + Cis-dodec-5-enoyl-[acyl-carrier protein] (n-C12:1) + Malonyl-[acyl-carrier protein] → CO2 + 3-oxo-cis-myristol-7-eoyl-[acyl-carrier protein] + Acyl carrier protein | cytosol | - | Soil809|Soil809.peg.2074 | -
MNXR94945_c | H+ + Nicotinamide adenine dinucleotide phosphate - reduced + 3-oxo-cis-myristol-7-eoyl-[acyl-carrier protein] → Nicotinamide adenine dinucleotide phosphate + (R)-3-hydroxy-cis-myristol-7-eoyl-[acyl-carrier protein] | cytosol | - | Soil809|Soil809.peg.1360 or Soil809|Soil809.peg.444 or Soil809|Soil809.peg.922 | -
MNXR94880_c | (R)-3-hydroxy-cis-myristol-7-eoyl-[acyl-carrier protein] → H2O + Trans-3-cis-7-myristoleoyl-[acyl-carrier protein] | cytosol | - | - | -
MNXR97854_c | H+ + Trans-3-cis-7-myristoleoyl-[acyl-carrier protein] + Nicotinamide adenine dinucleotide phosphate - reduced → Cis-tetradec-7-enoyl-[acyl-carrier protein] (n-C14:1) + Nicotinamide adenine dinucleotide phosphate | cytosol | - | - | -
MNXR94960_c | H+ + Cis-tetradec-7-enoyl-[acyl-carrier protein] (n-C14:1) + Malonyl-[acyl-carrier protein] → CO2 + 3-oxo-cis-palm-9-eoyl-[acyl-carrier protein] + Acyl carrier protein | cytosol | - | Soil809|Soil809.peg.2074 | -
MNXR94947_c | H+ + Nicotinamide adenine dinucleotide phosphate - reduced + 3-oxo-cis-palm-9-eoyl-[acyl-carrier protein] → Nicotinamide adenine dinucleotide phosphate + (R)-3-hydroxy-cis-palm-9-eoyl-[acyl-carrier protein] | cytosol | - | Soil809|Soil809.peg.1360 or Soil809|Soil809.peg.444 or Soil809|Soil809.peg.922 | -
MNXR94882_c | (R)-3-hydroxy-cis-palm-9-eoyl-[acyl-carrier protein] → H2O + Trans-3-cis-9-palmitoleoyl-[acyl-carrier protein] | cytosol | - | - | -
MNXR97857_c | H+ + Nicotinamide adenine dinucleotide - reduced + Trans-3-cis-9-palmitoleoyl-[acyl-carrier protein] → Nicotinamide adenine dinucleotide + Cis-hexadec-9-enoyl-[acyl-carrier protein] (n-C16:1) | cytosol | - | - | -
MNXR94962_c | H+ + Malonyl-[acyl-carrier protein] + Cis-hexadec-9-enoyl-[acyl-carrier protein] (n-C16:1) → CO2 + 3-oxo-cis-vacc-11-enoyl-[acyl-carrier protein] + Acyl carrier protein | cytosol | - | Soil809|Soil809.peg.2074 | -
MNXR94949_c | H+ + Nicotinamide adenine dinucleotide phosphate - reduced + 3-oxo-cis-vacc-11-enoyl-[acyl-carrier protein] → Nicotinamide adenine dinucleotide phosphate + (R)-3-hydroxy-cis-vacc-11-enoyl-[acyl-carrier protein] | cytosol | - | Soil809|Soil809.peg.1360 or Soil809|Soil809.peg.444 or Soil809|Soil809.peg.922 | -
MNXR94884_c | (R)-3-hydroxy-cis-vacc-11-enoyl-[acyl-carrier protein] → H2O + Trans-3-cis-11-vacceoyl-[acyl-carrier protein] | cytosol | - | - | -
MNXR97861_c | H+ + Nicotinamide adenine dinucleotide - reduced + Trans-3-cis-11-vacceoyl-[acyl-carrier protein] → Nicotinamide adenine dinucleotide + Cis-octadec-11-enoyl-[acyl-carrier protein] (n-C18:1) | cytosol | - | - | -
MNXR95567_c | Cis-octadec-11-enoyl-[acyl-carrier protein] (n-C18:1) + 1-octadec-11-enoyl-sn-glycerol 3-phosphate → 1,2-dioctadec-11-enoyl-sn-glycerol 3-phosphate + Acyl carrier protein | cytosol | - | Soil809|Soil809.peg.1652 | -
MNXR97161_c | H+ + CTP + 1,2-dioctadec-11-enoyl-sn-glycerol 3-phosphate → Diphosphate + CDP-1,2-dioctadec-11-enoylglycerol | cytosol | - | - | -
MNXR102596_c | CDP-1,2-dioctadec-11-enoylglycerol + Glycerol 3-phosphate → H+ + CMP + Phosphatidylglycerophosphate (dioctadec-11-enoyl, n-C18:1) | cytosol | - | - | -
MNXR102567_c | H2O + Phosphatidylglycerophosphate (dioctadec-11-enoyl, n-C18:1) → Phosphatidylglycerol (dioctadec-11-enoyl, n-C18:1) + Phosphate | cytosol | - | - | -
MNXR94872_c | Coenzyme A + (R)-3-Hydroxytetradecanoyl-[acyl-carrier protein] ⇌ (R)-3-hydroxytetradecanoyl-coa + Acyl carrier protein | cytosol | - | - | -
MNXR104022_c | H+ + Nicotinamide adenine dinucleotide phosphate - reduced + 3-Oxotetradecanoyl-CoA ⇌ (R)-3-hydroxytetradecanoyl-coa + Nicotinamide adenine dinucleotide phosphate | cytosol | - | - | -
MNXR95148_c | ATP + Octanoate (n-C8:0) + Acyl carrier protein → Diphosphate + AMP + Octanoyl-ACP (n-C8:0ACP) | cytosol | - | - | -
MNXR101421_c | Malonyl-CoA + Acyl carrier protein ⇌ Coenzyme A + Malonyl-[acyl-carrier protein] | cytosol | - | Soil809|Soil809.peg.2075 or Soil809|Soil809.peg.2077 | -